A KEGG organism pathway
Organism: Wolbachia endosymbiont of Drosophila willistoni (Prokaryotes > Bacteria > Alphaproteobacteria > Wolbachia)
Projected from a reference pathway through KEGG orthologs, so not all of it need apply to this organism.
Only part of this genome's gene assignments is listed here.

## Reactions
- L-Tyrosine => L-Tyrosyl-tRNA(Tyr). ATP + L-Tyrosine + tRNA(Tyr) <=> AMP + Diphosphate + L-Tyrosyl-tRNA(Tyr) (R02918, EC 6.1.1.1). Catalysed by tyrosyl-tRNA synthetase: tyrS (ABL518_06415).
- L-Arginine => L-Arginyl-tRNA(Arg). ATP + L-Arginine + tRNA(Arg) <=> AMP + Diphosphate + L-Arginyl-tRNA(Arg) (R03646, EC 6.1.1.19). Catalysed by arginyl-tRNA synthetase: argS (ABL518_04160).
- L-Asparaginyl-tRNA(Asn) => L-Aspartyl-tRNA(Asn). L-Asparaginyl-tRNA(Asn) + L-Glutamate + Orthophosphate + ADP <=> L-Aspartyl-tRNA(Asn) + L-Glutamine + ATP + H2O (R04212, EC 6.3.5.6). Catalysed by aspartyl-tRNA(Asn)/glutamyl-tRNA(Gln) amidotransferase subunit B: gatB (ABL518_02680); aspartyl-tRNA(Asn)/glutamyl-tRNA(Gln) amidotransferase subunit C: gatC (ABL518_02160).
- L-Cysteine => L-Cysteinyl-tRNA(Cys). ATP + L-Cysteine + tRNA(Cys) <=> AMP + Diphosphate + L-Cysteinyl-tRNA(Cys) (R03650, EC 6.1.1.16). Catalysed by cysteinyl-tRNA synthetase: cysS (ABL518_02695).
- Glutaminyl-tRNA => L-Glutamyl-tRNA(Gln). Glutaminyl-tRNA + L-Glutamate + Orthophosphate + ADP <=> L-Glutamyl-tRNA(Gln) + L-Glutamine + ATP + H2O (R03905, EC 6.3.5.7). Catalysed by aspartyl-tRNA(Asn)/glutamyl-tRNA(Gln) amidotransferase subunit B: gatB; aspartyl-tRNA(Asn)/glutamyl-tRNA(Gln) amidotransferase subunit C: gatC.
- Glycine => Glycyl-tRNA(Gly). ATP + Glycine + tRNA(Gly) <=> AMP + Diphosphate + Glycyl-tRNA(Gly) (R03654, EC 6.1.1.14). Catalysed by glycyl-tRNA synthetase beta chain: glyS (ABL518_02730).
- L-Histidine => L-Histidyl-tRNA(His). ATP + L-Histidine + tRNA(His) <=> AMP + Diphosphate + L-Histidyl-tRNA(His) (R03655, EC 6.1.1.21). Catalysed by histidyl-tRNA synthetase: hisS (ABL518_00565).
- L-Leucine => L-Leucyl-tRNA. ATP + L-Leucine + tRNA(Leu) <=> AMP + Diphosphate + L-Leucyl-tRNA (R03657, EC 6.1.1.4). Catalysed by leucyl-tRNA synthetase: leuS (ABL518_02250).
- L-Methionyl-tRNA + 10-Formyltetrahydrofolate <=> Tetrahydrofolate + N-Formylmethionyl-tRNA (R03940, EC 2.1.2.9). Catalysed by methionyl-tRNA formyltransferase: fmt (ABL518_06215).
- L-Phenylalanine => L-Phenylalanyl-tRNA(Phe). ATP + L-Phenylalanine + tRNA(Phe) <=> AMP + Diphosphate + L-Phenylalanyl-tRNA(Phe) (R03660, EC 6.1.1.20). Catalysed by phenylalanyl-tRNA synthetase alpha chain: pheS (ABL518_02615); phenylalanyl-tRNA synthetase beta chain: pheT (ABL518_04070).
- L-Proline => L-Prolyl-tRNA(Pro). ATP + L-Proline + tRNA(Pro) <=> AMP + Diphosphate + L-Prolyl-tRNA(Pro) (R03661, EC 6.1.1.15). Catalysed by prolyl-tRNA synthetase: proS (ABL518_05960).
- L-Serine => L-Seryl-tRNA(Ser). ATP + L-Serine + tRNA(Ser) <=> AMP + Diphosphate + L-Seryl-tRNA(Ser) (R03662, EC 6.1.1.11). Catalysed by seryl-tRNA synthetase: serS (ABL518_02130).
- L-Threonine => L-Threonyl-tRNA(Thr). ATP + L-Threonine + tRNA(Thr) <=> AMP + Diphosphate + L-Threonyl-tRNA(Thr) (R03663, EC 6.1.1.3). Catalysed by threonyl-tRNA synthetase: thrS (ABL518_00090).
- L-Tryptophan => L-Tryptophanyl-tRNA(Trp). ATP + L-Tryptophan + tRNA(Trp) <=> AMP + Diphosphate + L-Tryptophanyl-tRNA(Trp) (R03664, EC 6.1.1.2). Catalysed by tryptophanyl-tRNA synthetase: trpS (ABL518_05925).
- L-Aspartate => L-Aspartyl-tRNA(Asp). tRNA(Asp) + L-Aspartate + ATP <=> L-Aspartyl-tRNA(Asp) + Diphosphate + AMP (R05577, EC 6.1.1.12). Catalysed by aspartyl-tRNA synthetase: aspS (ABL518_04120).
- L-Glutamate => L-Glutamyl-tRNA(Glu). tRNA(Glu) + L-Glutamate + ATP <=> L-Glutamyl-tRNA(Glu) + Diphosphate + AMP (R05578, EC 6.1.1.17). Catalysed by glutamyl-tRNA synthetase: gltX (ABL518_04020), gltX (ABL518_05815).
- L-Serine => L-Seryl-tRNA(Sec). ATP + L-Serine + tRNA(Sec) <=> AMP + Diphosphate + L-Seryl-tRNA(Sec) (R08218, EC 6.1.1.11). Catalysed by seryl-tRNA synthetase: serS.

## Other genes on the map
- ABL518_03615: tRNA-Asp [K14221]
- ABL518_05325: tRNA-Tyr [K14236]

The pathway described above: Aminoacyl-tRNA biosynthesis - Wolbachia endosymbiont of Drosophila willistoni
KEGG pathway wenw00970
Class: Genetic Information Processing > Translation
